PEP-dependent transporter in an organism or community that the file does not name
Subsystem of SRR9275076.asm1 (Gibbons-Lab/2021_microbiome_course_data), a genome-scale metabolic model of an organism or community that the file does not name. It holds 3 reactions and 2 genes.
The model file names no subsystems; reactions are grouped by the subsystem or pathway that their identifiers have in BiGG, VMH, KEGG or MetaCyc, so a group may be only a fragment of its pathway.

1. FUCpts
   L-fuculose [extracellular space] + Phosphoenolpyruvate [cytosol] -> L-Fuculose 1-phosphate [cytosol] + Pyruvate [cytosol]

2. GLCADpts
   Alpha D-glucose [extracellular space] + Phosphoenolpyruvate [cytosol] -> Alpha-D-glucose 6 phosphate [cytosol] + Pyruvate [cytosol]
   Genes: k141_37_399

3. D-sorbitol transport via PEP:Pyr PTS
   Phosphoenolpyruvate [cytosol] + D-Sorbitol [extracellular space] -> Pyruvate [cytosol] + D-Sorbitol 6-phosphate [cytosol]
   Genes: k141_37_200

Genes: k141_37_399, k141_37_200